One subsystem of Lactobacillus fermentum Lf1 (Tjmoutinho/Lactobacillus), a genome-scale metabolic model of Limosilactobacillus fermentum Lf1: 7 reactions and 6 genes.
The model file names no subsystems; reactions are grouped by the subsystem or pathway that their identifiers have in BiGG, VMH, KEGG or MetaCyc, so a group may be only a fragment of its pathway.

reaction | equation | compartment | EC | gene rule | PMID
rxn04723 | H2O + NAD + 3-Methylsalicylaldehyde <=> NADH + 2 H+ + 3-Methylsalicylate | cytosol | 1.2.1.- | 1318629_._3_._peg_._783 | -
(2-naphthyl)methanol:NAD+ oxidoreductase | NAD + (2-Naphthyl)methanol <=> NADH + H+ + 2-Naphthaldehyde | cytosol | 1.1.1.1 | 1318629_._3_._peg_._1428 or 1318629_._3_._peg_._1477 or 1318629_._3_._peg_._164 or 1318629_._3_._peg_._272 or 1318629_._3_._peg_._746 | -
rxn04737 | H2O + NAD + 2-Naphthaldehyde <=> NADH + 2 H+ + 2-Naphthoic acid | cytosol | 1.2.1.- | 1318629_._3_._peg_._783 | -
salicylaldehyde:NAD+ oxidoreductase | H2O + NAD + Salicylaldehyde <=> NADH + 2 H+ + SALC | cytosol | 1.2.1.-, 1.2.1.65 | 1318629_._3_._peg_._783 | -
1-hydroxymethylnaphthalene:NAD+ oxidoreductase | NAD + 1-Naphthalenemethanol <=> NADH + H+ + 1-Naphthaldehyde | cytosol | 1.1.1.1 | 1318629_._3_._peg_._1428 or 1318629_._3_._peg_._1477 or 1318629_._3_._peg_._164 or 1318629_._3_._peg_._272 or 1318629_._3_._peg_._746 | -
rxn04727 | H2O + NAD + 1-Naphthaldehyde <=> NADH + 2 H+ + 1-Naphthoic acid | cytosol | 1.2.1.- | 1318629_._3_._peg_._783 | -
rxn04744 | H2O + NAD + 4-Hydroxymethylsalicylaldehyde <=> NADH + 2 H+ + 4-Hydroxymethylsalicylate | cytosol | 1.2.1.- | 1318629_._3_._peg_._783 | -

Genes: 1318629_._3_._peg_._783, 1318629_._3_._peg_._1428, 1318629_._3_._peg_._1477, 1318629_._3_._peg_._164, 1318629_._3_._peg_._272, 1318629_._3_._peg_._746

Subsystem: Naphthalene degradation